methylgallate degradation in an organism or community that the file does not name
Subsystem of miBC2022_Anaerotardibacter_muris_CLA_AA_M13-draft (thh32/MiMiC2), a genome-scale metabolic model of an organism or community that the file does not name. It holds 3 reactions and 1 gene.

reaction | equation | compartment | EC | gene rule | PMID
oxaloacetate carboxy-lyase (pyruvate-forming) | H+ + Oxaloacetate => CO2 + Pyruvate | cytosol | 4.1.1.112, 4.1.1.3, 7.2.4.2 | NODE_8_length_82720_cov_50.464068_78802_80193 | -
D-4-Hydroxy-2-oxoglutarate glyoxylate-lyase | (2R)-2-hydroxy-4-oxopentanedioate <=> Pyruvate + Glyoxalate | cytosol | 4.1.1.112, 4.1.1.3, 7.2.4.2 | NODE_8_length_82720_cov_50.464068_78802_80193 | -
methyloxaloacetate carboxy-lyase (2-oxobutanoate-forming) | H+ + Methyloxaloacetate => CO2 + 2-Oxobutyrate | cytosol | 4.1.1.112, 4.1.1.3, 7.2.4.2 | NODE_8_length_82720_cov_50.464068_78802_80193 | -